One subsystem of AGORA2 Streptococcus agalactiae MRI Z1 213, a genome-scale metabolic model of Streptococcus agalactiae MRI Z1 213, version 2.01: 4 reactions and 9 genes.

reaction | equation | compartment | EC | gene rule | PMID
CDP-3,6-dideoxy-D-glucose 2-epimerase | CDP-3,6-dideoxy-D-glucose <=> CDP-3,6-dideoxy-D-mannose | cytosol | - | SAG0161_RS124195 or WP_000717641.1 | -
Glucose-1-Phosphate Thymidylyltransferase | dTTP + D-Glucose 1-phosphate + proton => dTDP-glucose(2-) + Diphosphate | cytosol | 2.7.7.24 | SAG0161_RS0112365 or rfbA | -
DTDPglucose 4, 6-Dehydratase | dTDP-glucose(2-) => dTDP-4-dehydro-6-deoxy-alpha-D-glucose(2-) + Water | cytosol | 4.2.1.46 | SAG0161_RS122630 or WP_000277597.1 or SAG0161_RS112860 | -
ATP:D-ribose-5-phosphate 1-phosphotransferase | ATP + alpha-D-Ribose 5-phosphate <=> ADP + proton + D-Ribose 1,5-bisphosphate | cytosol | - | SAG0161_RS117040 or QOR44_RS05390 | -

Subsystem: Nucleotide sugar metabolism